Vitamin B12 metabolism in an organism or community that the file does not name
Subsystem of Leaf405 (apachecolab/GEM-Generation-Pipeline), a genome-scale metabolic model of an organism or community that the file does not name. It holds 4 reactions and 5 genes.

1. Oxygen Independent coproporphyrinogen-III oxidase, EC 1.3.98.3, 1.3.99.22
   2 S-Adenosyl-L-methionine + Coproporphyrinogen III -> 2 CO_2 + 2 5'-Deoxyadenosine + 2 L-Methionine + Protoporphyrinogen IX  (cytosol)
   Genes: WP_055979921.1 or WP_082504959.1

2. L threonine kinase, EC 2.7.1.177
   ATP + L-Threonine -> ADP + H+ + L-Threonine O-3-phosphate  (cytosol)
   Genes: WP_055982218.1 or WP_055984942.1

3. Sirohydrochlorin ferrochelatase, EC 4.99.1.4
   Iron (II) + Sirohydrochlorin -> 3 H+ + Siroheme  (cytosol)

4. Uroporphyrinogen methyltransferase, EC 2.1.1.107
   2 S-Adenosyl-L-methionine + Uroporphyrinogen III -> 2 S-Adenosyl-L-homocysteine + Dihydrosirohydrochlorin + H+  (cytosol)
   Genes: WP_055986823.1

Genes: WP_055979921.1, WP_082504959.1, WP_055982218.1, WP_055984942.1, WP_055986823.1